# Cardiolipin Biosynthesis CL(12:0/i-12:0/a-17:0/18:2(9Z,11Z)) (SMP0192889)

Organism: Homo sapiens
Category: Metabolite Pathway / Metabolic

## Summary
Cardiolipin (CL) is an important component of the inner mitochondrial membrane where it constitutes about 20% of the total lipid composition. It is essential for the optimal function of numerous enzymes that are involved in mitochondrial energy metabolism (Wikipedia). Cardiolipin biosynthesis occurs mainly in the mitochondria, but there also exists an alternative synthesis route for CDP-diacylglycerol that takes place in the endoplasmic reticulum. This second route may supplement this pathway. All membrane-localized enzymes are coloured dark green in the image. First, dihydroxyacetone phosphate (or glycerone phosphate) from glycolysis is used by the cytosolic enzyme glycerol-3-phosphate dehydrogenase [NAD(+)] to synthesize sn-glycerol 3-phosphate. Second, the mitochondrial outer membrane enzyme glycerol-3-phosphate acyltransferase esterifies an acyl-group to the sn-1 position of sn-glycerol 3-phosphate to form 1-acyl-sn-glycerol 3-phosphate (lysophosphatidic acid or LPA). Third, the enzyme 1-acyl-sn-glycerol-3-phosphate acyltransferase converts LPA into phosphatidic acid (PA or 1,2-diacyl-sn-glycerol 3-phosphate) by esterifying an acyl-group to the sn-2 position of the glycerol backbone. PA is then transferred to the inner mitochondrial membrane to continue cardiolipin synthesis. Fourth, magnesium-dependent phosphatidate cytidylyltransferase catalyzes the conversion of PA into CDP-diacylglycerol. Fifth, CDP-diacylglycerol--glycerol-3-phosphate 3-phosphatidyltransferase synthesizes phosphatidylglycerophosphate (PGP). Sixth, phosphatidylglycerophosphatase and protein-tyrosine phosphatase dephosphorylates PGP to form phosphatidylglycerol (PG). Last, cardiolipin synthase catalyzes the synthesis of cardiolipin by transferring a phosphatidyl group from a second CDP-diacylglycerol to PG. It requires a divalent metal cation cofactor.

## Reactions among these elements
1. Dihydroxyacetone phosphate + NADH => Glycerol 3-phosphate + NAD; catalyst: Glycerol-3-phosphate dehydrogenase [NAD(+)], cytoplasmic (GPD1)
2. Lauroyl-CoA + Glycerol 3-phosphate => Coenzyme A + LysoPA(12:0/0:0); catalyst: Glycerol-3-phosphate acyltransferase (GPAM), glycerol-3-phosphate acyltransferase

## Proteins
Glycerol-3-phosphate dehydrogenase [NAD(+)], cytoplasmic (GPD1, P21695); 1-Acyl-sn-glycerol-3-phosphate acyltransferase epsilon (AGPAT5, Q9NUQ2); Phosphatidate cytidylyltransferase 2 (CDS2, O95674); CDP-diacylglycerol--glycerol-3-phosphate 3-phosphatidyltransferase, mitochondrial (PGS1, Q32NB8); Phosphatidylglycerophosphatase and protein-tyrosine phosphatase 1 (PTPMT1, Q8WUK0); Cardiolipin synthase (CRLS1, Q9UJA2); Glycerol-3-phosphate acyltransferase

## Genes in the diagram
GPAM

## Metabolites
CDP-DG(a-17:0/18:2(9Z,11Z)); Coenzyme A; Cytidine monophosphate; Cytidine triphosphate; Dihydroxyacetone phosphate; Glycerol 3-phosphate; Hydrogen Ion; Isododecanoyl-CoA; Lauroyl-CoA; LysoPA(12:0/0:0); NAD; NADH; PG(16:0/16:0); Phosphate; Pyrophosphate; Water

## References
PMID 16678169, PMID 21173190, PMID 22409430, PMID 18238778, PMID 16460752, PMID 24549054, PMID 7772607, PMID 14702039, PMID 17974005